Pathway: Metabolic pathways - Drosophila mojavensis (part 2 of 9)
KEGG pathway dmo01100
Organism: Drosophila mojavensis (Eukaryotes > Animals > Insects > Diptera)
Derived from the reference map by orthology, which does not show that the pathway is active here.

Citrate cycle (TCA cycle, Krebs cycle) (module M00009, complete in this genome):
Step 7: Succinyl-CoA <=> Succinate. GTP + Succinate + CoA <=> GDP + Orthophosphate + Succinyl-CoA (R00432, EC 6.2.1.4). Catalysed by succinyl-CoA synthetase alpha subunit: Dmoj_GI12510, Dmoj_GI14987; succinyl-CoA synthetase beta subunit: Dmoj_GI10056, Dmoj_GI13181. Alternatively: ITP + Succinate + CoA <=> IDP + Orthophosphate + Succinyl-CoA (R00727, EC 6.2.1.4). Catalysed by succinyl-CoA synthetase alpha subunit: Dmoj_GI12510, Dmoj_GI14987; succinyl-CoA synthetase beta subunit: Dmoj_GI10056, Dmoj_GI13181.
Step 8: Succinate <=> Fumarate. Quinone + Succinate <=> Hydroquinone + Fumarate (R02164, EC 1.3.5.1). Catalysed by succinate dehydrogenase (ubiquinone) flavoprotein subunit: Dmoj_GI18459; succinate dehydrogenase (ubiquinone) iron-sulfur subunit: Dmoj_GI14882, Dmoj_GI19303; succinate dehydrogenase (ubiquinone) cytochrome b560 subunit: Dmoj_GI22625, Dmoj_GI22631; succinate dehydrogenase (ubiquinone) membrane anchor subunit: Dmoj_GI22398.
Step 9: Fumarate <=> (S)-Malate. (S)-Malate <=> Fumarate + H2O (R01082, EC 4.2.1.2). Catalysed by fumarate hydratase, class II: Dmoj_GI11554, Dmoj_GI11555, Dmoj_GI21814, Dmoj_GI21815.
Step 10: (S)-Malate <=> Oxaloacetate. (S)-Malate + NAD+ <=> Oxaloacetate + NADH + H+ (R00342, EC 1.1.1.37). Catalysed by malate dehydrogenase: Dmoj_GI18261; malate dehydrogenase: Dmoj_GI14636, Dmoj_GI18597, Dmoj_GI18598, Dmoj_GI24757.

Glycolysis (Embden-Meyerhof pathway), glucose => pyruvate (module M00001, complete in this genome):
Step 1: alpha-D-Glucose <=> alpha-D-Glucose 6-phosphate. ATP + alpha-D-Glucose <=> ADP + alpha-D-Glucose 6-phosphate (R01786, EC 2.7.1.1). Catalysed by hexokinase: Dmoj_GI14754, Dmoj_GI19942, Dmoj_GI22621, Dmoj_GI22622, Dmoj_GI22623, Dmoj_GI22624, Dmoj_GI25530. Alternatively: alpha-D-Glucose + ADP <=> alpha-D-Glucose 6-phosphate + AMP (R09085, EC 2.7.1.147). Catalysed by ADP-dependent glucokinase: Dmoj_GI13756.
Step 2: alpha-D-Glucose 6-phosphate <=> D-Fructose 6-phosphate (R13199, EC 5.3.1.9). Catalysed by glucose-6-phosphate isomerase: Dmoj_GI20614.
Step 3: D-Fructose 6-phosphate <=> D-Fructose 1,6-bisphosphate. ATP + D-Fructose 6-phosphate <=> ADP + D-Fructose 1,6-bisphosphate (R00756, EC 2.7.1.11). Catalysed by 6-phosphofructokinase 1: Dmoj_GI20539.
Step 4: D-Fructose 1,6-bisphosphate <=> Glycerone phosphate + D-Glyceraldehyde 3-phosphate (R01068, EC 4.1.2.13). Catalysed by fructose-bisphosphate aldolase, class I: Dmoj_GI10131, Dmoj_GI22619.
Step 5: Glycerone phosphate <=> D-Glyceraldehyde 3-phosphate. D-Glyceraldehyde 3-phosphate <=> Glycerone phosphate (R01015, EC 5.3.1.1). Catalysed by triosephosphate isomerase (TIM): Dmoj_GI23383.
Step 6: D-Glyceraldehyde 3-phosphate <=> 3-Phospho-D-glyceroyl phosphate. D-Glyceraldehyde 3-phosphate + Orthophosphate + NAD+ <=> 3-Phospho-D-glyceroyl phosphate + NADH + H+ (R01061, EC 1.2.1.12). Catalysed by glyceraldehyde 3-phosphate dehydrogenase (phosphorylating): Dmoj_GI20756, Dmoj_GI21211.
Step 7: 3-Phospho-D-glyceroyl phosphate <=> 3-Phospho-D-glycerate. ATP + 3-Phospho-D-glycerate <=> ADP + 3-Phospho-D-glyceroyl phosphate (R01512, EC 2.7.2.3). Catalysed by phosphoglycerate kinase: Dmoj_GI22935, Dmoj_GI22945.
Step 8: 3-Phospho-D-glycerate <=> 2-Phospho-D-glycerate. 2-Phospho-D-glycerate <=> 3-Phospho-D-glycerate (R01518, EC 5.4.2.11). Catalysed by 2,3-bisphosphoglycerate-dependent phosphoglycerate mutase: Dmoj_GI10280, Dmoj_GI22381, Dmoj_GI23192.
Step 9: 2-Phospho-D-glycerate <=> Phosphoenolpyruvate. 2-Phospho-D-glycerate <=> Phosphoenolpyruvate + H2O (R00658, EC 4.2.1.11). Catalysed by enolase 1/2/3: Dmoj_GI13781.
Step 10: Phosphoenolpyruvate <=> Pyruvate. ATP + Pyruvate <=> ADP + Phosphoenolpyruvate (R00200, EC 2.7.1.40). Catalysed by pyruvate kinase: Dmoj_GI11559, Dmoj_GI12881, Dmoj_GI22374, Dmoj_GI22375, Dmoj_GI26832.

De novo purine biosynthesis, PRPP + glutamine => IMP (module M00048, complete in this genome):
Step 1: 5-Phospho-alpha-D-ribose 1-diphosphate + L-Glutamine <=> 5-Phosphoribosylamine. 5-Phosphoribosylamine + Diphosphate + L-Glutamate <=> L-Glutamine + 5-Phospho-alpha-D-ribose 1-diphosphate + H2O (R01072, EC 2.4.2.14). Catalysed by amidophosphoribosyltransferase: Dmoj_GI12370.
Step 2: 5-Phosphoribosylamine <=> 5'-Phosphoribosylglycinamide. ATP + 5-Phosphoribosylamine + Glycine <=> ADP + Orthophosphate + 5'-Phosphoribosylglycinamide (R04144, EC 6.3.4.13). Catalysed by phosphoribosylamine--glycine ligase / phosphoribosylglycinamide formyltransferase / phosphoribosylformylglycinamidine cyclo-ligase: Dmoj_GI11847.
Step 3: 5'-Phosphoribosylglycinamide <=> 5'-Phosphoribosyl-N-formylglycinamide. 10-Formyltetrahydrofolate + 5'-Phosphoribosylglycinamide <=> Tetrahydrofolate + 5'-Phosphoribosyl-N-formylglycinamide (R04325, EC 2.1.2.2). Catalysed by phosphoribosylamine--glycine ligase / phosphoribosylglycinamide formyltransferase / phosphoribosylformylglycinamidine cyclo-ligase: Dmoj_GI11847.
Step 4: 5'-Phosphoribosyl-N-formylglycinamide <=> 2-(Formamido)-N1-(5'-phosphoribosyl)acetamidine. Reaction R04463. No gene is listed for this step.
Step 5: 2-(Formamido)-N1-(5'-phosphoribosyl)acetamidine <=> Aminoimidazole ribotide. ATP + 2-(Formamido)-N1-(5'-phosphoribosyl)acetamidine <=> ADP + Orthophosphate + Aminoimidazole ribotide (R04208, EC 6.3.3.1). Catalysed by phosphoribosylamine--glycine ligase / phosphoribosylglycinamide formyltransferase / phosphoribosylformylglycinamidine cyclo-ligase: Dmoj_GI11847.
Step 6: Aminoimidazole ribotide <=> 5-Carboxyamino-1-(5-phospho-D-ribosyl)imidazole. Reaction R07404. No gene is listed for this step.
Step 7: 5-Carboxyamino-1-(5-phospho-D-ribosyl)imidazole <=> 1-(5-Phospho-D-ribosyl)-5-amino-4-imidazolecarboxylate. Reaction R07405. No gene is listed for this step.
Alternative to steps 6-7: Aminoimidazole ribotide <=> 1-(5-Phospho-D-ribosyl)-5-amino-4-imidazolecarboxylate. 1-(5-Phospho-D-ribosyl)-5-amino-4-imidazolecarboxylate <=> Aminoimidazole ribotide + CO2 (R04209, EC 4.1.1.21). Catalysed by phosphoribosylaminoimidazole carboxylase / phosphoribosylaminoimidazole-succinocarboxamide synthase: Dmoj_GI14693.
Step 8: 1-(5-Phospho-D-ribosyl)-5-amino-4-imidazolecarboxylate <=> 1-(5'-Phosphoribosyl)-5-amino-4-(N-succinocarboxamide)-imidazole. ATP + 1-(5-Phospho-D-ribosyl)-5-amino-4-imidazolecarboxylate + L-Aspartate <=> ADP + Orthophosphate + 1-(5'-Phosphoribosyl)-5-amino-4-(N-succinocarboxamide)-imidazole (R04591, EC 6.3.2.6). Catalysed by phosphoribosylaminoimidazole carboxylase / phosphoribosylaminoimidazole-succinocarboxamide synthase: Dmoj_GI14693.
Step 9: 1-(5'-Phosphoribosyl)-5-amino-4-(N-succinocarboxamide)-imidazole <=> 1-(5'-Phosphoribosyl)-5-amino-4-imidazolecarboxamide. 1-(5'-Phosphoribosyl)-5-amino-4-(N-succinocarboxamide)-imidazole <=> Fumarate + 1-(5'-Phosphoribosyl)-5-amino-4-imidazolecarboxamide (R04559, EC 4.3.2.2). Catalysed by adenylosuccinate lyase: Dmoj_GI13754.
Step 10: 1-(5'-Phosphoribosyl)-5-amino-4-imidazolecarboxamide <=> 1-(5'-Phosphoribosyl)-5-formamido-4-imidazolecarboxamide. 10-Formyltetrahydrofolate + 1-(5'-Phosphoribosyl)-5-amino-4-imidazolecarboxamide <=> Tetrahydrofolate + 1-(5'-Phosphoribosyl)-5-formamido-4-imidazolecarboxamide (R04560, EC 2.1.2.3). Catalysed by phosphoribosylaminoimidazolecarboxamide formyltransferase / IMP cyclohydrolase: Dmoj_GI24428.
Step 11: 1-(5'-Phosphoribosyl)-5-formamido-4-imidazolecarboxamide <=> IMP. IMP + H2O <=> 1-(5'-Phosphoribosyl)-5-formamido-4-imidazolecarboxamide (R01127, EC 3.5.4.10). Catalysed by phosphoribosylaminoimidazolecarboxamide formyltransferase / IMP cyclohydrolase: Dmoj_GI24428.

Leucine degradation, leucine => acetoacetate + acetyl-CoA (module M00036, complete in this genome):
Step 1: L-Leucine <=> 4-Methyl-2-oxopentanoate. L-Leucine + 2-Oxoglutarate <=> 4-Methyl-2-oxopentanoate + L-Glutamate (R01090, EC 2.6.1.42). Catalysed by branched-chain amino acid aminotransferase: Dmoj_GI15251.
Step 2: 4-Methyl-2-oxopentanoate + Enzyme N6-(lipoyl)lysine => [Dihydrolipoyllysine-residue (2-methylpropanoyl)transferase] S-(3-methylbutanoyl)dihydrolipoyllysine. 4-Methyl-2-oxopentanoate + Thiamin diphosphate <=> 3-Methyl-1-hydroxybutyl-ThPP + CO2 (R07601, EC 1.2.4.4). Catalysed by 2-oxoisovalerate dehydrogenase E1 component subunit alpha: Dmoj_GI24087; 2-oxoisovalerate dehydrogenase E1 component subunit beta: Dmoj_GI18255. Then: 3-Methyl-1-hydroxybutyl-ThPP + Enzyme N6-(lipoyl)lysine <=> [Dihydrolipoyllysine-residue (2-methylpropanoyl)transferase] S-(3-methylbutanoyl)dihydrolipoyllysine + Thiamin diphosphate (R07602, EC 1.2.4.4). Catalysed by 2-oxoisovalerate dehydrogenase E1 component subunit alpha: Dmoj_GI24087; 2-oxoisovalerate dehydrogenase E1 component subunit beta: Dmoj_GI18255.
Step 3: [Dihydrolipoyllysine-residue (2-methylpropanoyl)transferase] S-(3-methylbutanoyl)dihydrolipoyllysine <=> 3-Methylbutanoyl-CoA + Enzyme N6-(dihydrolipoyl)lysine. 3-Methylbutanoyl-CoA + Enzyme N6-(dihydrolipoyl)lysine <=> CoA + [Dihydrolipoyllysine-residue (2-methylpropanoyl)transferase] S-(3-methylbutanoyl)dihydrolipoyllysine (R04097, EC 2.3.1.168). Catalysed by 2-oxoisovalerate dehydrogenase E2 component (dihydrolipoyl transacylase): Dmoj_GI21689.
Step 4: Enzyme N6-(dihydrolipoyl)lysine <=> Enzyme N6-(lipoyl)lysine. Reaction R07618 (Dmoj_GI11696), as in step 6 of module M00009.
Step 5: From the product of step 3: 3-Methylbutanoyl-CoA <=> 3-Methylcrotonyl-CoA. 3-Methylbutanoyl-CoA + FAD <=> 3-Methylcrotonyl-CoA + FADH2 (R04095, EC 1.3.8.4, 1.3.8.7). Catalysed by acyl-CoA dehydrogenase: Dmoj_GI12250; isovaleryl-CoA dehydrogenase: Dmoj_GI12421.
Step 6: 3-Methylcrotonyl-CoA <=> 3-Methylglutaconyl-CoA. ATP + 3-Methylcrotonyl-CoA + HCO3- <=> ADP + Orthophosphate + 3-Methylglutaconyl-CoA (R04138, EC 6.4.1.4). Catalysed by 3-methylcrotonyl-CoA carboxylase alpha subunit: Dmoj_GI10647; 3-methylcrotonyl-CoA carboxylase beta subunit: Dmoj_GI19300.
Step 7: 3-Methylglutaconyl-CoA <=> (S)-3-Hydroxy-3-methylglutaryl-CoA. (S)-3-Hydroxy-3-methylglutaryl-CoA <=> 3-Methylglutaconyl-CoA + H2O (R02085, EC 4.2.1.18). Catalysed by methylglutaconyl-CoA hydratase: Dmoj_GI21154.
Step 8: (S)-3-Hydroxy-3-methylglutaryl-CoA <=> Acetoacetate. (S)-3-Hydroxy-3-methylglutaryl-CoA <=> Acetyl-CoA + Acetoacetate (R01360, EC 4.1.3.4). Catalysed by hydroxymethylglutaryl-CoA lyase: Dmoj_GI17729.

Gluconeogenesis, oxaloacetate => fructose-6P (module M00003, complete in this genome):
Step 1: Oxaloacetate <=> Phosphoenolpyruvate. GTP + Oxaloacetate <=> GDP + Phosphoenolpyruvate + CO2 (R00431, EC 4.1.1.32). Catalysed by phosphoenolpyruvate carboxykinase (GTP): Dmoj_GI18449, Dmoj_GI18450. Alternatively: ITP + Oxaloacetate <=> IDP + Phosphoenolpyruvate + CO2 (R00726, EC 4.1.1.32). Catalysed by phosphoenolpyruvate carboxykinase (GTP): Dmoj_GI18449, Dmoj_GI18450.
Step 2: Phosphoenolpyruvate <=> 2-Phospho-D-glycerate. Reaction R00658 (Dmoj_GI13781), as in step 9 of module M00001.
Step 3: 2-Phospho-D-glycerate <=> 3-Phospho-D-glycerate. Reaction R01518 (Dmoj_GI10280, Dmoj_GI22381, Dmoj_GI23192), as in step 8 of module M00001.
Step 4: 3-Phospho-D-glycerate <=> 3-Phospho-D-glyceroyl phosphate. Reaction R01512 (Dmoj_GI22935, Dmoj_GI22945), as in step 7 of module M00001.
Step 5: 3-Phospho-D-glyceroyl phosphate <=> D-Glyceraldehyde 3-phosphate. Reaction R01061 (Dmoj_GI20756, Dmoj_GI21211), as in step 6 of module M00001.
Step 6: D-Glyceraldehyde 3-phosphate <=> Glycerone phosphate. Reaction R01015 (Dmoj_GI23383), as in step 5 of module M00001.
Step 7: Glycerone phosphate + D-Glyceraldehyde 3-phosphate <=> D-Fructose 1,6-bisphosphate. Reaction R01068 (Dmoj_GI10131, Dmoj_GI22619), as in step 4 of module M00001.
Step 8: D-Fructose 1,6-bisphosphate <=> D-Fructose 6-phosphate. D-Fructose 1,6-bisphosphate + H2O <=> D-Fructose 6-phosphate + Orthophosphate (R00762, EC 3.1.3.11). Catalysed by fructose-1,6-bisphosphatase I: Dmoj_GI18191.

Adenine ribonucleotide degradation, AMP => Urate (module M00958, complete in this genome):
Step 1: AMP <=> IMP. AMP + H2O <=> IMP + Ammonia (R00181, EC 3.5.4.6). Catalysed by AMP deaminase: Dmoj_GI21752.
Step 2: IMP <=> Inosine. IMP + H2O <=> Inosine + Orthophosphate (R01126, EC 3.1.3.5). Catalysed by 5'-nucleotidase: Dmoj_GI15598, Dmoj_GI19339; 5'-nucleotidase: Dmoj_GI18582, Dmoj_GI18584, Dmoj_GI18585.
Step 3: From the substrate of step 1: AMP <=> Adenosine. AMP + H2O <=> Adenosine + Orthophosphate (R00183, EC 3.1.3.5). Catalysed by 5'-nucleotidase: Dmoj_GI15598, Dmoj_GI19339; 5'-nucleotidase: Dmoj_GI18582, Dmoj_GI18584, Dmoj_GI18585.
Step 4: Adenosine <=> Inosine. Adenosine + H2O <=> Inosine + Ammonia (R01560, EC 3.5.4.4). Catalysed by adenosine deaminase CECR1: Dmoj_GI12943, Dmoj_GI12946, Dmoj_GI23159, Dmoj_GI24423.
Step 5: Inosine <=> Hypoxanthine. Inosine + Orthophosphate <=> Hypoxanthine + alpha-D-Ribose 1-phosphate (R01863, EC 2.4.2.1). Catalysed by purine-nucleoside phosphorylase: Dmoj_GI12534, Dmoj_GI19771.
Step 6: Hypoxanthine <=> Xanthine. Hypoxanthine + NAD+ + H2O <=> Xanthine + NADH + H+ (R01768, EC 1.17.1.4). Catalysed by xanthine dehydrogenase/oxidase: Dmoj_GI10152, Dmoj_GI22594, Dmoj_Xdh (Dmoj_GI23360). Alternatively: Hypoxanthine + Oxygen + H2O <=> Xanthine + Hydrogen peroxide (R01769, EC 1.17.3.2). Catalysed by xanthine dehydrogenase/oxidase: Dmoj_GI10152, Dmoj_GI22594, Dmoj_Xdh.
Step 7: Xanthine <=> Urate. Xanthine + NAD+ + H2O <=> Urate + NADH + H+ (R02103, EC 1.17.1.4). Catalysed by xanthine dehydrogenase/oxidase: Dmoj_GI10152, Dmoj_GI22594, Dmoj_Xdh. Alternatively: Xanthine + H2O + Oxygen <=> Urate + Hydrogen peroxide (R02107, EC 1.17.3.2). Catalysed by xanthine dehydrogenase/oxidase: Dmoj_GI10152, Dmoj_GI22594, Dmoj_Xdh.

Deoxyribonucleotide biosynthesis, ADP/GDP/CDP/UDP => dATP/dGTP/dCTP/dUTP (module M00053, complete in this genome):
Step 1: ADP <=> dADP. dADP + Thioredoxin disulfide + H2O <=> Thioredoxin + ADP (R02017, EC 1.17.4.1). Catalysed by ribonucleoside-diphosphate reductase subunit M1: Dmoj_GI18284; ribonucleoside-diphosphate reductase subunit M2: Dmoj_GI19586.
Step 2: dADP <=> dATP. ATP + dADP <=> ADP + dATP (R01137, EC 2.7.4.6). Catalysed by nucleoside-diphosphate kinase: Dmoj_GI10624, Dmoj_GI14139, Dmoj_GI22610, Dmoj_GI24450.
Step 3: New starting compound: GDP <=> dGDP. dGDP + Thioredoxin disulfide + H2O <=> GDP + Thioredoxin (R02019, EC 1.17.4.1). Catalysed by ribonucleoside-diphosphate reductase subunit M1: Dmoj_GI18284; ribonucleoside-diphosphate reductase subunit M2: Dmoj_GI19586.
Step 4: dGDP <=> dGTP. ATP + dGDP <=> ADP + dGTP (R01857, EC 2.7.4.6). Catalysed by nucleoside-diphosphate kinase: Dmoj_GI10624, Dmoj_GI14139, Dmoj_GI22610, Dmoj_GI24450.
Step 5: New starting compound: CDP <=> dCDP. dCDP + Thioredoxin disulfide + H2O <=> Thioredoxin + CDP (R02024, EC 1.17.4.1). Catalysed by ribonucleoside-diphosphate reductase subunit M1: Dmoj_GI18284; ribonucleoside-diphosphate reductase subunit M2: Dmoj_GI19586.
Step 6: dCDP <=> dCTP. ATP + dCDP <=> ADP + dCTP (R02326, EC 2.7.4.6). Catalysed by nucleoside-diphosphate kinase: Dmoj_GI10624, Dmoj_GI14139, Dmoj_GI22610, Dmoj_GI24450.
Step 7: New starting compound: UDP <=> dUDP. dUDP + Thioredoxin disulfide + H2O <=> Thioredoxin + UDP (R02018, EC 1.17.4.1). Catalysed by ribonucleoside-diphosphate reductase subunit M1: Dmoj_GI18284; ribonucleoside-diphosphate reductase subunit M2: Dmoj_GI19586.
Step 8: dUDP <=> dUTP. ATP + dUDP <=> ADP + dUTP (R02331, EC 2.7.4.6). Catalysed by nucleoside-diphosphate kinase: Dmoj_GI10624, Dmoj_GI14139, Dmoj_GI22610, Dmoj_GI24450.

Methionine salvage pathway (module M00034, complete in this genome):
Step 1: L-Methionine <=> S-Adenosyl-L-methionine. Orthophosphate + Diphosphate + S-Adenosyl-L-methionine <=> ATP + L-Methionine + H2O (R00177, EC 2.5.1.6). Catalysed by S-adenosylmethionine synthetase: Dmoj_GI16450.
Step 2: S-Adenosyl-L-methionine <=> S-Adenosylmethioninamine. S-Adenosyl-L-methionine + H+ <=> S-Adenosylmethioninamine + CO2 (R00178, EC 4.1.1.50). Catalysed by S-adenosylmethionine decarboxylase: Dmoj_GI21472.
Step 3: S-Adenosylmethioninamine <=> 5'-Methylthioadenosine. S-Adenosylmethioninamine + Putrescine <=> 5'-Methylthioadenosine + Spermidine (R01920, EC 2.5.1.16). Catalysed by spermidine synthase: Dmoj_GI23961.
Step 4: 5'-Methylthioadenosine <=> 5-Methylthio-D-ribose. Reaction R01401. No gene is listed for this step.
Step 5: 5-Methylthio-D-ribose <=> S-Methyl-5-thio-D-ribose 1-phosphate. Reaction R04143. No gene is listed for this step.
Alternative to steps 4-5: 5'-Methylthioadenosine <=> S-Methyl-5-thio-D-ribose 1-phosphate. 5'-Methylthioadenosine + Orthophosphate <=> Adenine + S-Methyl-5-thio-D-ribose 1-phosphate (R01402, EC 2.4.2.28). Catalysed by 5'-methylthioadenosine phosphorylase: Dmoj_GI18575, Dmoj_GI23974.
Step 6: S-Methyl-5-thio-D-ribose 1-phosphate <=> S-Methyl-5-thio-D-ribulose 1-phosphate. Reaction R04420. No gene is listed for this step.
Step 7: S-Methyl-5-thio-D-ribulose 1-phosphate <=> 2,3-Diketo-5-methylthiopentyl-1-phosphate. S-Methyl-5-thio-D-ribulose 1-phosphate <=> 2,3-Diketo-5-methylthiopentyl-1-phosphate + H2O (R07392, EC 4.2.1.109). Catalysed by methylthioribulose-1-phosphate dehydratase: Dmoj_GI14333.
Step 8: 2,3-Diketo-5-methylthiopentyl-1-phosphate <=> 2-Hydroxy-3-keto-5-methylthiopentenyl-1-phosphate. Reaction R07393. No gene is listed for this step.
Step 9: 2-Hydroxy-3-keto-5-methylthiopentenyl-1-phosphate <=> 1,2-Dihydroxy-5-(methylthio)pent-1-en-3-one. Reaction R07394. No gene is listed for this step.
Alternative to steps 8-9: 2,3-Diketo-5-methylthiopentyl-1-phosphate <=> 1,2-Dihydroxy-5-(methylthio)pent-1-en-3-one. 2,3-Diketo-5-methylthiopentyl-1-phosphate + H2O <=> 1,2-Dihydroxy-5-(methylthio)pent-1-en-3-one + Orthophosphate (R07395, EC 3.1.3.77). Catalysed by enolase-phosphatase E1: Dmoj_GI10215.
Step 10: 1,2-Dihydroxy-5-(methylthio)pent-1-en-3-one <=> 4-Methylthio-2-oxobutanoic acid. 1,2-Dihydroxy-5-(methylthio)pent-1-en-3-one + Oxygen <=> 4-Methylthio-2-oxobutanoic acid + Formate (R07364, EC 1.13.11.54). Catalysed by 1,2-dihydroxy-3-keto-5-methylthiopentene dioxygenase: Dmoj_GI16556.
Step 11: 4-Methylthio-2-oxobutanoic acid <=> L-Methionine. 4-Methylthio-2-oxobutanoic acid + L-Glutamate <=> L-Methionine + 2-Oxoglutarate (R07396, EC 2.6.1.5). Catalysed by tyrosine aminotransferase: Dmoj_GI15439.

Glucuronate pathway (uronate pathway) (module M00014, complete in this genome):
Step 1: UDP-glucose <=> UDP-glucuronate. UDP-glucose + H2O + 2 NAD+ <=> UDP-glucuronate + 2 NADH + 2 H+ (R00286, EC 1.1.1.22). Catalysed by UDPglucose 6-dehydrogenase: Dmoj_GI12367.
Step 2: UDP-glucuronate <=> beta-D-Glucuronoside. UDP-glucuronate + ROH <=> UDP + beta-D-Glucuronoside (R01383, EC 2.4.1.17). Catalysed by glucuronosyltransferase: Dmoj_GI10122, Dmoj_GI10820, Dmoj_GI11420, Dmoj_GI11811, Dmoj_GI14134, Dmoj_GI14390, Dmoj_GI17058, Dmoj_GI17059, Dmoj_GI17523, Dmoj_GI18315, Dmoj_GI19212, Dmoj_GI19213, Dmoj_GI19214, Dmoj_GI20004, Dmoj_GI20943, Dmoj_GI20954, Dmoj_GI22027, Dmoj_GI22626, Dmoj_GI22627, Dmoj_GI22630, Dmoj_GI23855.
Step 3: beta-D-Glucuronoside <=> D-Glucuronate. H2O + beta-D-Glucuronoside <=> D-Glucuronate + Alcohol (R01478, EC 3.2.1.31). Catalysed by beta-glucuronidase: Dmoj_GI20626, Dmoj_GI20627.
Step 4: D-Glucuronate <=> L-Gulonate. L-Gulonate + NADP+ <=> D-Glucuronate + NADPH + H+ (R01481, EC 1.1.1.2). Catalysed by alcohol dehydrogenase (NADP+): Dmoj_GI23155.
Step 5: L-Gulonate <=> 3-Dehydro-L-gulonate. L-Gulonate + NAD+ <=> 3-Dehydro-L-gulonate + NADH + H+ (R02640, EC 1.1.1.45). Catalysed by L-gulonate 3-dehydrogenase: Dmoj_GI10976, Dmoj_GI18410.
Step 6: 3-Dehydro-L-gulonate <=> L-Xylulose. Reaction R01905. No gene is listed for this step.
Step 7: L-Xylulose <=> Xylitol. Xylitol + NADP+ <=> L-Xylulose + NADPH + H+ (R01904, EC 1.1.1.10). Catalysed by L-xylulose reductase: Dmoj_GI21510.
Step 8: Xylitol <=> D-Xylulose. Xylitol + NAD+ <=> D-Xylulose + NADH + H+ (R01896, EC 1.1.1.14). Catalysed by L-iditol 2-dehydrogenase: Dmoj_GI22934, Dmoj_GI22936, Dmoj_GI22938.
Step 9: D-Xylulose <=> D-Xylulose 5-phosphate. ATP + D-Xylulose <=> ADP + D-Xylulose 5-phosphate (R01639, EC 2.7.1.17). Catalysed by xylulokinase: Dmoj_GI23848.

Ubiquinone biosynthesis, eukaryotes, 4-hydroxybenzoate + polyprenyl-PP => ubiquinone (module M00128, complete in this genome):
Step 1: 4-Hydroxybenzoate + all-trans-Polyprenyl diphosphate <=> 4-Hydroxy-3-polyprenylbenzoate. all-trans-Polyprenyl diphosphate + 4-Hydroxybenzoate <=> 4-Hydroxy-3-polyprenylbenzoate + Diphosphate (R05000, EC 2.5.1.39). Catalysed by 4-hydroxybenzoate polyprenyltransferase: Dmoj_GI22751.
Step 2: 4-Hydroxy-3-polyprenylbenzoate <=> 3,4-Dihydroxy-5-polyprenylbenzoate. 4-Hydroxy-3-polyprenylbenzoate + 2 Reduced [2Fe-2S] ferredoxin + Oxygen + 2 H+ <=> 3,4-Dihydroxy-5-polyprenylbenzoate + 2 Oxidized [2Fe-2S] ferredoxin + H2O (R08770, EC 1.14.15.45). Catalysed by 4-hydroxy-3-polyprenylbenzoate 5-hydroxylase / 2-methoxy-6-polyprenylphenol 4-hydroxylase: Dmoj_GI21908.
Step 3: 3,4-Dihydroxy-5-polyprenylbenzoate <=> 3-Methoxy-4-hydroxy-5-polyprenylbenzoate. 3,4-Dihydroxy-5-polyprenylbenzoate + S-Adenosyl-L-methionine <=> 3-Methoxy-4-hydroxy-5-polyprenylbenzoate + S-Adenosyl-L-homocysteine (R08771, EC 2.1.1.114). Catalysed by polyprenyldihydroxybenzoate methyltransferase / 3-demethylubiquinol 3-O-methyltransferase: Dmoj_GI14517.
Step 4: 3-Methoxy-4-hydroxy-5-polyprenylbenzoate <=> 2-Polyprenyl-6-methoxyphenol. 3-Methoxy-4-hydroxy-5-polyprenylbenzoate <=> 2-Polyprenyl-6-methoxyphenol + CO2 (R08772, EC 4.1.1.130). Catalysed by 4-hydroxy-3-methoxy-5-polyprenylbenzoate decarboxylase: Dmoj_GI12883.
Step 5: 2-Polyprenyl-6-methoxyphenol <=> 2-Methoxy-6-all-trans-polyprenyl-1,4-benzoquinol. 2-Polyprenyl-6-methoxyphenol + 2 Reduced [2Fe-2S] ferredoxin + Oxygen + 2 H+ <=> 2-Methoxy-6-all-trans-polyprenyl-1,4-benzoquinol + 2 Oxidized [2Fe-2S] ferredoxin + H2O (R13426, EC 1.14.15.46). Catalysed by 4-hydroxy-3-polyprenylbenzoate 5-hydroxylase / 2-methoxy-6-polyprenylphenol 4-hydroxylase: Dmoj_GI21908.
Step 6: 2-Methoxy-6-all-trans-polyprenyl-1,4-benzoquinol <=> 5-Methoxy-2-methyl-3-(all-trans-polyprenyl)benzene-1,4-diol. S-Adenosyl-L-methionine + 2-Methoxy-6-all-trans-polyprenyl-1,4-benzoquinol <=> S-Adenosyl-L-homocysteine + 5-Methoxy-2-methyl-3-(all-trans-polyprenyl)benzene-1,4-diol (R09737, EC 2.1.1.201). Catalysed by 2-methoxy-6-polyprenyl-1,4-benzoquinol methylase: Dmoj_GI16372.
Step 7: 5-Methoxy-2-methyl-3-(all-trans-polyprenyl)benzene-1,4-diol => 2-Polyprenyl-3-methyl-6-methoxy-1,4-benzoquinone. Reaction R13456. No gene is listed for this step.
Step 8: 2-Polyprenyl-3-methyl-6-methoxy-1,4-benzoquinone <=> 2-Polyprenyl-3-methyl-5-hydroxy-6-methoxy-1,4-benzoquinone. 2-Polyprenyl-3-methyl-6-methoxy-1,4-benzoquinone + NADH + Oxygen <=> 2-Polyprenyl-3-methyl-5-hydroxy-6-methoxy-1,4-benzoquinone + NAD+ + H2O (R13408, EC 1.14.13.253). Catalysed by 3-demethoxyubiquinone 3-hydroxylase (NADH): Dmoj_GI21648.
Step 9: 2-Polyprenyl-3-methyl-5-hydroxy-6-methoxy-1,4-benzoquinone <=> Ubiquinone. 2-Polyprenyl-3-methyl-5-hydroxy-6-methoxy-1,4-benzoquinone + S-Adenosyl-L-methionine <=> Ubiquinone + S-Adenosyl-L-homocysteine (R08781, EC 2.1.1.64). Catalysed by polyprenyldihydroxybenzoate methyltransferase / 3-demethylubiquinol 3-O-methyltransferase: Dmoj_GI14517.

Malonate semialdehyde pathway, propanoyl-CoA => acetyl-CoA (module M00013, complete in this genome):
Step 1: Propanoyl-CoA <=> Propenoyl-CoA. Electron-transferring flavoprotein + Propanoyl-CoA <=> Reduced electron-transferring flavoprotein + Propenoyl-CoA (R04432, EC 1.3.8.1). Catalysed by butyryl-CoA dehydrogenase: Dmoj_GI22432, Dmoj_GI22465. Alternatively: Propanoyl-CoA + Oxygen <=> Propenoyl-CoA + Hydrogen peroxide (R12356, EC 1.3.3.6). Catalysed by acyl-CoA oxidase: Dmoj_GI15906, Dmoj_GI17222, Dmoj_GI17496, Dmoj_GI19073, Dmoj_GI19074, Dmoj_GI19075, Dmoj_GI19114.
Step 2: Propenoyl-CoA <=> 3-Hydroxypropionyl-CoA. 3-Hydroxypropionyl-CoA <=> Propenoyl-CoA + H2O (R03045, EC 4.2.1.17). Catalysed by enoyl-CoA hydratase: Dmoj_GI20973; enoyl-CoA hydratase / long-chain 3-hydroxyacyl-CoA dehydrogenase: Dmoj_GI17575.
Step 3: 3-Hydroxypropionyl-CoA <=> 3-Hydroxypropanoate. 3-Hydroxypropanoate + CoA <=> 3-Hydroxypropionyl-CoA + H2O (R03158, EC 3.1.2.4). Catalysed by 3-hydroxyisobutyryl-CoA hydrolase: Dmoj_GI22035.
Step 4: 3-Hydroxypropanoate <=> 3-Oxopropanoate. 3-Hydroxypropanoate + NAD+ <=> 3-Oxopropanoate + NADH + H+ (R01608, EC 1.1.1.59). Catalysed by 3-hydroxyisobutyrate/3-hydroxypropionate dehydrogenase: Dmoj_GI20341.
Step 5: 3-Oxopropanoate <=> Acetyl-CoA. 3-Oxopropanoate + CoA + NAD+ <=> Acetyl-CoA + CO2 + NADH + H+ (R00705, EC 1.2.1.18, 1.2.1.27). Catalysed by malonate-semialdehyde dehydrogenase (acetylating) / methylmalonate-semialdehyde dehydrogenase: Dmoj_GI16236. Alternatively: 3-Oxopropanoate + CoA + NADP+ <=> Acetyl-CoA + CO2 + NADPH + H+ (R00706, EC 1.2.1.18). Catalysed by malonate-semialdehyde dehydrogenase (acetylating) / methylmalonate-semialdehyde dehydrogenase: Dmoj_GI16236.

C5 isoprenoid biosynthesis, mevalonate pathway (module M00095, complete in this genome):
Step 1: Acetyl-CoA <=> Acetoacetyl-CoA. Reaction R00238 (Dmoj_GI13050, Dmoj_GI15420, Dmoj_GI17721, Dmoj_GI20722), as in step 28 of module M00087.
Step 2: Acetoacetyl-CoA + Acetyl-CoA <=> (S)-3-Hydroxy-3-methylglutaryl-CoA. (S)-3-Hydroxy-3-methylglutaryl-CoA + CoA <=> Acetyl-CoA + H2O + Acetoacetyl-CoA (R01978, EC 2.3.3.10). Catalysed by hydroxymethylglutaryl-CoA synthase: Dmoj_GI19921.
Step 3: (S)-3-Hydroxy-3-methylglutaryl-CoA <=> (R)-Mevalonate. (R)-Mevalonate + CoA + 2 NADP+ <=> (S)-3-Hydroxy-3-methylglutaryl-CoA + 2 NADPH + 2 H+ (R02082, EC 1.1.1.34). Catalysed by hydroxymethylglutaryl-CoA reductase (NADPH): Dmoj_GI10363.
Step 4: (R)-Mevalonate <=> (R)-5-Phosphomevalonate. ATP + (R)-Mevalonate <=> ADP + (R)-5-Phosphomevalonate (R02245, EC 2.7.1.36). Catalysed by mevalonate kinase: Dmoj_GI19067.
Step 5: (R)-5-Phosphomevalonate <=> (R)-5-Diphosphomevalonate. ATP + (R)-5-Phosphomevalonate <=> ADP + (R)-5-Diphosphomevalonate (R03245, EC 2.7.4.2). Catalysed by phosphomevalonate kinase: Dmoj_GI17248.
Step 6: (R)-5-Diphosphomevalonate <=> Isopentenyl diphosphate. ATP + (R)-5-Diphosphomevalonate <=> ADP + Orthophosphate + Isopentenyl diphosphate + CO2 (R01121, EC 4.1.1.33). Catalysed by diphosphomevalonate decarboxylase: Dmoj_GI19000.
Step 7: Isopentenyl diphosphate <=> Dimethylallyl diphosphate (R01123, EC 5.3.3.2). Catalysed by isopentenyl-diphosphate Delta-isomerase: Dmoj_GI21943.

Heme biosynthesis, animals and fungi, glycine => heme (module M00868, complete in this genome):
Step 1: Glycine <=> 5-Aminolevulinate. Succinyl-CoA + Glycine <=> 5-Aminolevulinate + CoA + CO2 (R00830, EC 2.3.1.37). Catalysed by 5-aminolevulinate synthase: Dmoj_GI20706.
Step 2: 5-Aminolevulinate <=> Porphobilinogen. 2 5-Aminolevulinate <=> Porphobilinogen + 2 H2O (R00036, EC 4.2.1.24). Catalysed by porphobilinogen synthase: Dmoj_GI12339.
Step 3: Porphobilinogen <=> Hydroxymethylbilane. 4 Porphobilinogen + H2O <=> Hydroxymethylbilane + 4 Ammonia (R00084, EC 2.5.1.61). Catalysed by hydroxymethylbilane synthase: Dmoj_GI11928.
Step 4: Hydroxymethylbilane <=> Uroporphyrinogen III. Hydroxymethylbilane <=> Uroporphyrinogen III + H2O (R03165, EC 4.2.1.75). Catalysed by uroporphyrinogen-III synthase: Dmoj_GI15566.
Step 5: Uroporphyrinogen III <=> Coproporphyrinogen III. Reaction R03197. No gene is listed for this step.
Step 6: Coproporphyrinogen III <=> Protoporphyrinogen IX. Coproporphyrinogen III + Oxygen <=> Protoporphyrinogen IX + 2 CO2 + 2 H2O (R03220, EC 1.3.3.3). Catalysed by coproporphyrinogen III oxidase: Dmoj_GI17730.
Step 7: Protoporphyrinogen IX <=> Protoporphyrin. Protoporphyrinogen IX + 3 Oxygen <=> Protoporphyrin + 3 Hydrogen peroxide (R03222, EC 1.3.3.4). Catalysed by protoporphyrinogen/coproporphyrinogen III oxidase: Dmoj_GI23588.
Step 8: Protoporphyrin <=> Heme. Protoporphyrin + Fe2+ <=> Heme + 2 H+ (R00310, EC 4.98.1.1). Catalysed by protoporphyrin/coproporphyrin ferrochelatase: Dmoj_GI22800.

Pyrimidine degradation, uracil => beta-alanine, thymine => 3-aminoisobutanoate (module M00046, complete in this genome):
Step 1: Uracil <=> 5,6-Dihydrouracil. 5,6-Dihydrouracil + NADP+ <=> Uracil + NADPH + H+ (R00978, EC 1.3.1.2). Catalysed by dihydropyrimidine dehydrogenase (NADP+): Dmoj_GI15089.
Step 2: 5,6-Dihydrouracil <=> 3-Ureidopropionate. 5,6-Dihydrouracil + H2O <=> 3-Ureidopropionate (R02269, EC 3.5.2.2). Catalysed by dihydropyrimidinase: Dmoj_GI20644, Dmoj_GI23638.
Step 3: 3-Ureidopropionate <=> beta-Alanine. 3-Ureidopropionate + H2O <=> beta-Alanine + CO2 + Ammonia (R00905, EC 3.5.1.6). Catalysed by beta-ureidopropionase: Dmoj_GI19662.
Step 4: New starting compound: Thymine <=> (R)-5,6-Dihydrothymine. (R)-5,6-Dihydrothymine + NADP+ <=> Thymine + NADPH + H+ (R01415, EC 1.3.1.2). Catalysed by dihydropyrimidine dehydrogenase (NADP+): Dmoj_GI15089.
Step 5: (R)-5,6-Dihydrothymine <=> (R)-3-Ureidoisobutyrate. (R)-5,6-Dihydrothymine + H2O <=> (R)-3-Ureidoisobutyrate (R03055, EC 3.5.2.2). Catalysed by dihydropyrimidinase: Dmoj_GI20644, Dmoj_GI23638.
Step 6: (R)-3-Ureidoisobutyrate <=> (R)-3-Amino-2-methylpropanoate. (R)-3-Ureidoisobutyrate + H2O <=> (R)-3-Amino-2-methylpropanoate + CO2 + Ammonia (R04666, EC 3.5.1.6). Catalysed by beta-ureidopropionase: Dmoj_GI19662.

Pyrimidine deoxyribonucleotide biosynthesis, UDP => dTTP (module M00938, complete in this genome):
Step 1: UDP <=> dUDP. Reaction R02018 (Dmoj_GI18284, Dmoj_GI19586), as in step 7 of module M00053.
Step 2: dUDP <=> dUTP. Reaction R02331 (Dmoj_GI10624, Dmoj_GI14139, Dmoj_GI22610, Dmoj_GI24450), as in step 8 of module M00053.
Step 3: dUTP <=> dUMP. dUTP + H2O <=> dUMP + Diphosphate (R02100, EC 3.6.1.23). Catalysed by dUTP diphosphatase: Dmoj_GI15982.
